One subsystem of AOryzifermentans (Anna-cell/mimeco), a genome-scale metabolic model of an organism or community that the file does not name: 29 reactions and 5 genes.

reaction | equation | compartment | EC | gene rule | PMID
Ethanol:NADP+ oxidoreductase | NADP + Ethanol <=> H+ + NADPH + Acetaldehyde | cytosol | 1.1.1.2 | WP_089179168.1 | -
Glycerol:NAD+ oxidoreductase | NAD + Glycerol <=> H+ + NADH + D-Glyceraldehyde | cytosol | 1.1.1.1 | WP_063353251.1 or WP_063354032.1 or WP_089178726.1 or WP_089179076.1 | -
Glycerol:NADP+ oxidoreductase | NADP + Glycerol <=> H+ + NADPH + D-Glyceraldehyde | cytosol | 1.1.1.2 | WP_089178726.1 or WP_089179168.1 | -
Xylitol:NADP+ oxidoreductase | NADP + Xylitol <=> H+ + NADPH + Xylose | cytosol | 1.1.1.21, 1.1.1.139 | WP_089178726.1 | -
L-Arabitol:NAD+ 1-oxidoreductase | NAD + L-Lyxitol <=> H+ + NADH + L-Arabinose | cytosol | 1.1.1.21, 1.1.1.139 | WP_089178726.1 | -
L-Arabitol:NADP+ 1-oxidoreductase | NADP + L-Lyxitol <=> H+ + NADPH + L-Arabinose | cytosol | 1.1.1.21, 1.1.1.139 | WP_089178726.1 | -
D-Glucitol:NADP+ 1-oxidoreductase | NADP + Sorbitol <=> H+ + D-Glucose + NADPH | cytosol | 1.1.1.21, 1.1.1.139 | WP_089178726.1 | -
Propane-1,2-diol:NAD+ 1-oxidoreductase | NADP + 1,2-Propanediol <=> H+ + NADPH + Lactaldehyde | cytosol | 1.1.1.55 | WP_089178726.1 or WP_089179168.1 | -
Lactaldehyde:NAD+ 1-oxidoreductase | NAD + Lactaldehyde <=> H+ + NADH + 2-Oxopropanal | cytosol | 1.1.1.21, 1.1.1.139 | WP_089178726.1 | -
(R)-Lactaldehyde:NAD+ oxidoreductase | NAD + D-Lactaldehyde <=> H+ + NADH + 2-Oxopropanal | cytosol | 1.1.1.21, 1.1.1.139 | WP_089178726.1 | -
Lactaldehyde:NAD+ 1-oxidoreductase | NAD + L-Lactaldehyde <=> H+ + NADH + 2-Oxopropanal | cytosol | 1.1.1.21, 1.1.1.139 | WP_089178726.1 | -
indole-3-ethanol:NADP+ oxidoreductase | NADP + Tryptophol <=> H+ + NADPH + Indoleacetaldehyde | cytosol | 1.1.1.2 | WP_089179168.1 | -
6-Hydroxyhexanoate:NADP+ oxidoreductase | NADP + 6-Hydroxyhexanoate <=> H+ + NADPH + 6-Oxohexanoate | cytosol | 1.1.1.2 | WP_089179168.1 | -
Alditol:NAD+ 1-oxidoreductase | NAD + Alditol <=> H+ + NADH + Aldose | cytosol | 1.1.1.21, 1.1.1.139 | WP_089178726.1 | -
Alditol:NADP+ 1-oxidoreductase | NADP + Alditol <=> H+ + NADPH + Aldose | cytosol | 1.1.1.21, 1.1.1.139 | WP_089178726.1 | -
galactitol:NAD+ 1-oxidoreductase | H+ + NADH + Galactose <=> NAD + Dulcose | cytosol | 1.1.1.21, 1.1.1.139 | WP_089178726.1 | -
galactitol:NADP+ 1-oxidoreductase | H+ + NADPH + Galactose <=> NADP + Dulcose | cytosol | 1.1.1.21, 1.1.1.139 | WP_089178726.1 | -
galactitol:NAD+ 1-oxidoreductase | H+ + NADH + beta D-Galactose <=> NAD + Dulcose | cytosol | 1.1.1.21, 1.1.1.139 | WP_089178726.1 | -
galactitol:NAD+ 1-oxidoreductase | H+ + NADH + alpha-D-Galactose <=> NAD + Dulcose | cytosol | 1.1.1.21, 1.1.1.139 | WP_089178726.1 | -
galactitol:NADP+ 1-oxidoreductase | H+ + NADPH + beta D-Galactose <=> NADP + Dulcose | cytosol | 1.1.1.21, 1.1.1.139 | WP_089178726.1 | -
galactitol:NADP+ 1-oxidoreductase | H+ + NADPH + alpha-D-Galactose <=> NADP + Dulcose | cytosol | 1.1.1.21, 1.1.1.139 | WP_089178726.1 | -
xylitol:NADP+ oxidoreductase | NADP + Xylitol <=> H+ + NADPH + alpha-D-Xylose | cytosol | 1.1.1.21, 1.1.1.139 | WP_089178726.1 | -
xylitol:NADP+ oxidoreductase | NADP + Xylitol <=> H+ + NADPH + beta-D-Xylose | cytosol | 1.1.1.21, 1.1.1.139 | WP_089178726.1 | -
L-Arabitol:NAD+ 1-oxidoreductase | NAD + L-Lyxitol <=> H+ + NADH + beta-L-Arabinose | cytosol | 1.1.1.21, 1.1.1.139 | WP_089178726.1 | -
L-Arabitol:NADP+ 1-oxidoreductase | NADP + L-Lyxitol <=> H+ + NADPH + beta-L-Arabinose | cytosol | 1.1.1.21, 1.1.1.139 | WP_089178726.1 | -
L-Arabitol:NAD+ 1-oxidoreductase | NAD + L-Lyxitol <=> H+ + NADH + alpha-L-Arabinose | cytosol | 1.1.1.21, 1.1.1.139 | WP_089178726.1 | -
L-Arabitol:NADP+ 1-oxidoreductase | NADP + L-Lyxitol <=> H+ + NADPH + alpha-L-Arabinose | cytosol | 1.1.1.21, 1.1.1.139 | WP_089178726.1 | -
Propane-1,2-diol:NAD+ 1-oxidoreductase | NADP + (2S)-propane-1,2-diol <=> H+ + NADPH + L-Lactaldehyde | cytosol | 1.1.1.55 | WP_089178726.1 or WP_089179168.1 | -
Propane-1,2-diol:NAD+ 1-oxidoreductase | NADP + (R)-1,2-Propanediol <=> H+ + NADPH + D-Lactaldehyde | cytosol | 1.1.1.21, 1.1.1.139 | WP_089178726.1 | -

Subsystem: detoxification of reactive carbonyls in chloroplasts